# Microbial metabolism in diverse environments - Klebsiella ornithinolytica S12 (part 1 of 3)
KEGG pathway ron01120
Organism: Klebsiella ornithinolytica S12 (Prokaryotes > Bacteria > Enterobacteria > Klebsiella)
Projected from a reference pathway through KEGG orthologs, so not all of it need apply to this organism.
Class: Pathway map

Phenylacetate degradation, phenylaxetate => acetyl-CoA/succinyl-CoA (module M00878, complete in this genome)
1) Phenylacetic acid <=> Phenylacetyl-CoA. ATP + Phenylacetic acid + CoA <=> AMP + Diphosphate + Phenylacetyl-CoA (R02539, EC 6.2.1.30). Catalysed by phenylacetate-CoA ligase: TE10_13040.
2) Phenylacetyl-CoA <=> 2-(1,2-Epoxy-1,2-dihydrophenyl)acetyl-CoA. Phenylacetyl-CoA + Oxygen + NADPH + H+ <=> 2-(1,2-Epoxy-1,2-dihydrophenyl)acetyl-CoA + H2O + NADP+ (R09838, EC 1.14.13.149). Catalysed by ring-1,2-phenylacetyl-CoA epoxidase subunit PaaA: paaA (TE10_12990); ring-1,2-phenylacetyl-CoA epoxidase subunit PaaB: paaB (TE10_12995); ring-1,2-phenylacetyl-CoA epoxidase subunit PaaC: TE10_13000; ring-1,2-phenylacetyl-CoA epoxidase subunit PaaD: TE10_13005; ring-1,2-phenylacetyl-CoA epoxidase subunit PaaE: TE10_13010.
3) 2-(1,2-Epoxy-1,2-dihydrophenyl)acetyl-CoA <=> 2-Oxepin-2(3H)-ylideneacetyl-CoA (R09837, EC 5.3.3.18). Catalysed by 2-(1,2-epoxy-1,2-dihydrophenyl)acetyl-CoA isomerase: TE10_13020.
4) 2-Oxepin-2(3H)-ylideneacetyl-CoA <=> 3-Oxo-5,6-dehydrosuberyl-CoA semialdehyde. 2-Oxepin-2(3H)-ylideneacetyl-CoA + H2O <=> 3-Oxo-5,6-dehydrosuberyl-CoA semialdehyde (R09836, EC 3.3.2.12). Catalysed by oxepin-CoA hydrolase / 3-oxo-5,6-dehydrosuberyl-CoA semialdehyde dehydrogenase: TE10_12985.
5) 3-Oxo-5,6-dehydrosuberyl-CoA semialdehyde <=> 3-Oxo-5,6-dehydrosuberyl-CoA. 3-Oxo-5,6-dehydrosuberyl-CoA semialdehyde + NADP+ + H2O <=> 3-Oxo-5,6-dehydrosuberyl-CoA + NADPH + H+ (R09820, EC 1.2.1.91). Catalysed by oxepin-CoA hydrolase / 3-oxo-5,6-dehydrosuberyl-CoA semialdehyde dehydrogenase: TE10_12985.
6) 3-Oxo-5,6-dehydrosuberyl-CoA <=> 5-Carboxy-2-pentenoyl-CoA. 3-Oxo-5,6-dehydrosuberyl-CoA + CoA <=> 5-Carboxy-2-pentenoyl-CoA + Acetyl-CoA (R09839, EC 2.3.1.223). Catalysed by 3-oxo-5,6-didehydrosuberyl-CoA/3-oxoadipyl-CoA thiolase: TE10_13035; 2-(1,2-epoxy-1,2-dihydrophenyl)acetyl-CoA isomerase: TE10_13020.
7) 5-Carboxy-2-pentenoyl-CoA <=> (3S)-3-Hydroxyadipyl-CoA. 5-Carboxy-2-pentenoyl-CoA + H2O <=> (3S)-3-Hydroxyadipyl-CoA (R06942, EC 4.2.1.17). Catalysed by enoyl-CoA hydratase: TE10_13015; 3-hydroxyacyl-CoA dehydrogenase / enoyl-CoA hydratase / 3-hydroxybutyryl-CoA epimerase: fadJ (TE10_20530); 3-hydroxyacyl-CoA dehydrogenase / enoyl-CoA hydratase / 3-hydroxybutyryl-CoA epimerase / enoyl-CoA isomerase: fadB (TE10_03330).
8) (3S)-3-Hydroxyadipyl-CoA <=> 3-Oxoadipyl-CoA. (3S)-3-Hydroxyadipyl-CoA + NAD+ <=> 3-Oxoadipyl-CoA + NADH + H+ (R06941, EC 1.1.1.157, 1.1.1.35). Catalysed by 3-hydroxybutyryl-CoA dehydrogenase: TE10_13025, TE10_16905; 3-hydroxyacyl-CoA dehydrogenase / enoyl-CoA hydratase / 3-hydroxybutyryl-CoA epimerase: fadJ; 3-hydroxyacyl-CoA dehydrogenase / enoyl-CoA hydratase / 3-hydroxybutyryl-CoA epimerase / enoyl-CoA isomerase: fadB.
9) 3-Oxoadipyl-CoA <=> Succinyl-CoA. Succinyl-CoA + Acetyl-CoA <=> CoA + 3-Oxoadipyl-CoA (R00829, EC 2.3.1.16, 2.3.1.174). Catalysed by acetyl-CoA acyltransferase: fadA (TE10_03325), fadI (TE10_20535); 3-oxo-5,6-didehydrosuberyl-CoA/3-oxoadipyl-CoA thiolase: TE10_13035; 3-oxoadipyl-CoA thiolase: TE10_15890.

Benzoate degradation, benzoate => catechol / methylbenzoate => methylcatechol (module M00551, complete in this genome)
1) Benzoate <=> (1R,6S)-1,6-Dihydroxycyclohexa-2,4-diene-1-carboxylate. Benzoate + NADH + H+ + Oxygen <=> (1R,6S)-1,6-Dihydroxycyclohexa-2,4-diene-1-carboxylate + NAD+ (R05621, EC 1.14.12.10). Catalysed by benzoate/toluate 1,2-dioxygenase subunit alpha: TE10_13815; benzoate/toluate 1,2-dioxygenase subunit beta: TE10_13820; benzoate/toluate 1,2-dioxygenase reductase component: TE10_13825.
2) (1R,6S)-1,6-Dihydroxycyclohexa-2,4-diene-1-carboxylate <=> Catechol. (1R,6S)-1,6-Dihydroxycyclohexa-2,4-diene-1-carboxylate + NAD+ <=> Catechol + NADH + CO2 + H+ (R00813, EC 1.3.1.25). Catalysed by dihydroxycyclohexadiene carboxylate dehydrogenase: benD (TE10_13830).
3) New starting compound: Toluate <=> cis-1,2-Dihydroxy-4-methylcyclohexa-3,5-diene-1-carboxylate. Toluate + Oxygen + NADH + H+ <=> cis-1,2-Dihydroxy-4-methylcyclohexa-3,5-diene-1-carboxylate + NAD+ (R05290, EC 1.14.12.-). Catalysed by benzoate/toluate 1,2-dioxygenase subunit alpha: TE10_13815; benzoate/toluate 1,2-dioxygenase subunit beta: TE10_13820; benzoate/toluate 1,2-dioxygenase reductase component: TE10_13825.
4) cis-1,2-Dihydroxy-4-methylcyclohexa-3,5-diene-1-carboxylate <=> 4-Methylcatechol. cis-1,2-Dihydroxy-4-methylcyclohexa-3,5-diene-1-carboxylate + NAD+ <=> 4-Methylcatechol + CO2 + NADH + H+ (R05292, EC 1.3.1.67). Catalysed by dihydroxycyclohexadiene carboxylate dehydrogenase: benD.
5) New starting compound: o-Toluate <=> 1,2-Dihydroxy-6-methylcyclohexa-3,5-dienecarboxylate. o-Toluate + Oxygen + NADH + H+ <=> 1,2-Dihydroxy-6-methylcyclohexa-3,5-dienecarboxylate + NAD+ (R05428, EC 1.14.12.-). Catalysed by benzoate/toluate 1,2-dioxygenase subunit alpha: TE10_13815; benzoate/toluate 1,2-dioxygenase subunit beta: TE10_13820; benzoate/toluate 1,2-dioxygenase reductase component: TE10_13825.
6) 1,2-Dihydroxy-6-methylcyclohexa-3,5-dienecarboxylate <=> 2,3-Dihydroxytoluene. 1,2-Dihydroxy-6-methylcyclohexa-3,5-dienecarboxylate + NAD+ <=> 2,3-Dihydroxytoluene + NADH + CO2 + H+ (R05314, EC 1.3.1.68). Catalysed by dihydroxycyclohexadiene carboxylate dehydrogenase: benD.
7) New starting compound: m-Methylbenzoate <=> 1,6-Dihydroxy-5-methylcyclohexa-2,4-dienecarboxylate. m-Methylbenzoate + NADH + Oxygen + H+ <=> 1,6-Dihydroxy-5-methylcyclohexa-2,4-dienecarboxylate + NAD+ (R05665, EC 1.14.12.-). Catalysed by benzoate/toluate 1,2-dioxygenase subunit alpha: TE10_13815; benzoate/toluate 1,2-dioxygenase subunit beta: TE10_13820; benzoate/toluate 1,2-dioxygenase reductase component: TE10_13825.
8) 1,6-Dihydroxy-5-methylcyclohexa-2,4-dienecarboxylate <=> 2,3-Dihydroxytoluene. 1,6-Dihydroxy-5-methylcyclohexa-2,4-dienecarboxylate + NAD+ <=> 2,3-Dihydroxytoluene + CO2 + NADH + H+ (R05309, EC 1.3.1.-). Catalysed by dihydroxycyclohexadiene carboxylate dehydrogenase: benD.

Pentose phosphate pathway, non-oxidative phase, fructose-6P => ribose-5P (module M00007, complete in this genome)
1) D-Fructose 6-phosphate + D-Glyceraldehyde 3-phosphate <=> D-Erythrose 4-phosphate + D-Xylulose 5-phosphate (R01067, EC 2.2.1.1). Catalysed by transketolase: TE10_08820, TE10_08825, TE10_20310, TE10_20315, TE10_20860, TE10_23690.
2) D-Erythrose 4-phosphate + D-Fructose 6-phosphate <=> Sedoheptulose 7-phosphate + D-Glyceraldehyde 3-phosphate. Sedoheptulose 7-phosphate + D-Glyceraldehyde 3-phosphate <=> D-Erythrose 4-phosphate + D-Fructose 6-phosphate (R08575, EC 2.2.1.2). Catalysed by transaldolase: TE10_05820.
3) Sedoheptulose 7-phosphate + D-Glyceraldehyde 3-phosphate <=> D-Ribose 5-phosphate + D-Xylulose 5-phosphate (R01641, EC 2.2.1.1). Catalysed by transketolase: TE10_08820, TE10_08825, TE10_20310, TE10_20315, TE10_20860, TE10_23690.
4) D-Xylulose 5-phosphate <=> D-Ribulose 5-phosphate. D-Ribulose 5-phosphate <=> D-Xylulose 5-phosphate (R01529, EC 5.1.3.1). Catalysed by ribulose-phosphate 3-epimerase: TE10_00385.
5) D-Ribulose 5-phosphate <=> D-Ribose 5-phosphate. D-Ribose 5-phosphate <=> D-Ribulose 5-phosphate (R01056, EC 5.3.1.6). Catalysed by ribose 5-phosphate isomerase A: TE10_23650; ribose 5-phosphate isomerase B: TE10_04075.

Homoprotocatechuate degradation, homoprotocatechuate => 2-oxohept-3-enedioate (module M00533, complete in this genome)
1) 3,4-Dihydroxyphenylacetate <=> 2-Hydroxy-5-carboxymethylmuconate semialdehyde. 3,4-Dihydroxyphenylacetate + Oxygen <=> 2-Hydroxy-5-carboxymethylmuconate semialdehyde (R03303, EC 1.13.11.15). Catalysed by 3,4-dihydroxyphenylacetate 2,3-dioxygenase: TE10_05485.
2) 2-Hydroxy-5-carboxymethylmuconate semialdehyde <=> 5-Carboxymethyl-2-hydroxymuconate. 2-Hydroxy-5-carboxymethylmuconate semialdehyde + NAD+ + H2O <=> 5-Carboxymethyl-2-hydroxymuconate + NADH + H+ (R04418, EC 1.2.1.60). Catalysed by 5-carboxymethyl-2-hydroxymuconic-semialdehyde dehydrogenase: TE10_05490.
3) 5-Carboxymethyl-2-hydroxymuconate <=> 5-Carboxy-2-oxohept-3-enedioate (R04379, EC 5.3.3.10). Catalysed by 5-carboxymethyl-2-hydroxymuconate isomerase: TE10_05480.
4) 5-Carboxy-2-oxohept-3-enedioate <=> 2-Hydroxyhepta-2,4-dienedioate. 5-Carboxy-2-oxohept-3-enedioate <=> 2-Hydroxyhepta-2,4-dienedioate + CO2 (R04380, EC 4.1.1.68). Catalysed by 5-oxopent-3-ene-1,2,5-tricarboxylate decarboxylase / 2-hydroxyhepta-2,4-diene-1,7-dioate isomerase: TE10_05495, TE10_05500.
5) 2-Hydroxyhepta-2,4-dienedioate <=> 2-Oxohept-3-enedioate. 2-Oxohept-3-enedioate <=> 2-Hydroxyhepta-2,4-dienedioate (R04134, EC 5.3.3.-). Catalysed by 5-oxopent-3-ene-1,2,5-tricarboxylate decarboxylase / 2-hydroxyhepta-2,4-diene-1,7-dioate isomerase: TE10_05495, TE10_05500.

Galacturonate degradation, bacteria, galacturonate => pyruvate + glyceraldehyde-3P (module M00631, complete in this genome)
1) D-Galacturonate <=> D-Tagaturonate (R01983, EC 5.3.1.12). Catalysed by glucuronate isomerase: TE10_15625, TE10_24585.
2) D-Tagaturonate <=> D-Altronate. D-Altronate + NAD+ <=> D-Tagaturonate + NADH + H+ (R02555, EC 1.1.1.58). Catalysed by tagaturonate reductase: TE10_15025.
3) D-Altronate <=> 2-Dehydro-3-deoxy-D-gluconate. D-Altronate <=> 2-Dehydro-3-deoxy-D-gluconate + H2O (R01540, EC 4.2.1.7). Catalysed by altronate hydrolase: TE10_24580.
4) 2-Dehydro-3-deoxy-D-gluconate <=> 2-Dehydro-3-deoxy-6-phospho-D-gluconate. ATP + 2-Dehydro-3-deoxy-D-gluconate <=> ADP + 2-Dehydro-3-deoxy-6-phospho-D-gluconate (R01541, EC 2.7.1.45). Catalysed by 2-dehydro-3-deoxygluconokinase: TE10_01030, TE10_01200.
5) 2-Dehydro-3-deoxy-6-phospho-D-gluconate <=> Pyruvate + D-Glyceraldehyde 3-phosphate. 2-Dehydro-3-deoxy-6-phospho-D-gluconate <=> D-Glyceraldehyde 3-phosphate + Pyruvate (R05605, EC 4.1.2.14). Catalysed by 2-dehydro-3-deoxyphosphogluconate aldolase / (4S)-4-hydroxy-2-oxoglutarate aldolase: TE10_18340.

Entner-Doudoroff pathway, glucose-6P => glyceraldehyde-3P + pyruvate (module M00008, complete in this genome)
1) beta-D-Glucose 6-phosphate <=> D-Glucono-1,5-lactone 6-phosphate. beta-D-Glucose 6-phosphate + NADP+ <=> D-Glucono-1,5-lactone 6-phosphate + NADPH + H+ (R02736, EC 1.1.1.363, 1.1.1.49). Catalysed by glucose-6-phosphate 1-dehydrogenase: TE10_18350.
2) D-Glucono-1,5-lactone 6-phosphate <=> 6-Phospho-D-gluconate. D-Glucono-1,5-lactone 6-phosphate + H2O <=> 6-Phospho-D-gluconate (R02035, EC 3.1.1.31). Catalysed by 6-phosphogluconolactonase: TE10_04670, TE10_09660.
3) 6-Phospho-D-gluconate <=> 2-Dehydro-3-deoxy-6-phospho-D-gluconate. 6-Phospho-D-gluconate <=> 2-Dehydro-3-deoxy-6-phospho-D-gluconate + H2O (R02036, EC 4.2.1.12). Catalysed by phosphogluconate dehydratase: TE10_18345.
4) 2-Dehydro-3-deoxy-6-phospho-D-gluconate <=> D-Glyceraldehyde 3-phosphate + Pyruvate. Reaction R05605 (TE10_18340), as in step 5 of module M00631.

Assimilatory sulfate reduction, sulfate => H2S (module M00176, complete in this genome)
1) Sulfate <=> Adenylyl sulfate. ATP + Sulfate <=> Diphosphate + Adenylyl sulfate (R00529, EC 2.7.7.4). Catalysed by sulfate adenylyltransferase subunit 1: cysN (TE10_22430); sulfate adenylyltransferase subunit 2: TE10_22435.
2) Adenylyl sulfate <=> 3'-Phosphoadenylyl sulfate. ATP + Adenylyl sulfate <=> ADP + 3'-Phosphoadenylyl sulfate (R00509, EC 2.7.1.25). Catalysed by adenylylsulfate kinase: TE10_22425.
3) 3'-Phosphoadenylyl sulfate <=> Sulfite. Thioredoxin + 3'-Phosphoadenylyl sulfate <=> Thioredoxin disulfide + Sulfite + Adenosine 3',5'-bisphosphate (R02021, EC 1.8.4.8). Catalysed by phosphoadenosine phosphosulfate reductase: TE10_22485.
4) Sulfite <=> Hydrogen sulfide. Hydrogen sulfide + 3 NADP+ + 3 H2O <=> Sulfite + 3 NADPH + 3 H+ (R00858, EC 1.8.1.2). Catalysed by sulfite reductase (NADPH) flavoprotein alpha-component: cysJ (TE10_22495); sulfite reductase (NADPH) hemoprotein beta-component: TE10_22490.

Catechol ortho-cleavage, catechol => 3-oxoadipate (module M00568, complete in this genome)
1) Catechol <=> cis,cis-Muconate. Catechol + Oxygen <=> cis,cis-Muconate (R00817, EC 1.13.11.1). Catalysed by catechol 1,2-dioxygenase: TE10_13810.
2) cis,cis-Muconate <=> (S)-5-Oxo-2,5-dihydrofuran-2-acetate (R06989, EC 5.5.1.1). Catalysed by muconate cycloisomerase: TE10_13800.
3) (S)-5-Oxo-2,5-dihydrofuran-2-acetate <=> 2-Oxo-2,3-dihydrofuran-5-acetate (R06990, EC 5.3.3.4). Catalysed by muconolactone D-isomerase: TE10_13805.
4) 2-Oxo-2,3-dihydrofuran-5-acetate <=> 3-Oxoadipate. 2-Oxo-2,3-dihydrofuran-5-acetate + H2O <=> 3-Oxoadipate (R02991, EC 3.1.1.24). Catalysed by 3-oxoadipate enol-lactonase: TE10_15880.

Assimilatory nitrate reduction, nitrate => ammonia (module M00531, complete in this genome)
1) Nitrate <=> Nitrite. Nitrite + Acceptor + H2O <=> Nitrate + Reduced acceptor (R00798, EC 1.7.99.-). Catalysed by nitrate reductase / nitrite oxidoreductase, alpha subunit: narZ (TE10_13775), narZ (TE10_17550); nitrate reductase / nitrite oxidoreductase, beta subunit: narH (TE10_13770), narH (TE10_17545); assimilatory nitrate reductase catalytic subunit: TE10_17575; nitrate reductase gamma subunit: narI (TE10_13760), narI (TE10_17535).
2) Nitrite <=> Ammonia. Ammonia + 3 NAD+ + 2 H2O <=> Nitrite + 3 NADH + 3 H+ (R00787, EC 1.7.1.15, 1.7.1.4). Catalysed by nitrite reductase [NAD(P)H]: TE10_17580; nitrite reductase (NADH) large subunit: TE10_00360; nitrite reductase (NADH) small subunit: nirD (TE10_00365). Alternatively: Ammonia + 3 NADP+ + 2 H2O <=> Nitrite + 3 NADPH + 3 H+ (R00789, EC 1.7.1.4). Catalysed by nitrite reductase [NAD(P)H]: TE10_17580.

Phosphate acetyltransferase-acetate kinase pathway, acetyl-CoA => acetate (module M00579, complete in this genome)
1) Acetyl-CoA <=> Acetyl phosphate. Acetyl-CoA + Orthophosphate <=> CoA + Acetyl phosphate (R00230, EC 2.3.1.8). Catalysed by phosphate acetyltransferase: TE10_20305; putative phosphotransacetylase: TE10_05265.
2) Acetyl phosphate <=> Acetate. ATP + Acetate <=> ADP + Acetyl phosphate (R00315, EC 2.7.2.1). Catalysed by acetate kinase: TE10_20300.

CAM (Crassulacean acid metabolism), dark (module M00168, complete in this genome)
1) Phosphoenolpyruvate + CO2 <=> Oxaloacetate. Orthophosphate + Oxaloacetate <=> H2O + Phosphoenolpyruvate + CO2 (R00345, EC 4.1.1.31). Catalysed by phosphoenolpyruvate carboxylase: TE10_02855.
2) Oxaloacetate <=> (S)-Malate. (S)-Malate + NAD+ <=> Oxaloacetate + NADH + H+ (R00342, EC 1.1.1.37). Catalysed by malate dehydrogenase: TE10_25170.

Reductive citrate cycle (Arnon-Buchanan cycle) (module M00173, partly present)
1) Acetyl-CoA <=> Pyruvate. 2 Reduced ferredoxin + Acetyl-CoA + CO2 + 2 H+ <=> 2 Oxidized ferredoxin + Pyruvate + CoA (R01196, EC 1.2.7.1). Catalysed by pyruvate-ferredoxin/flavodoxin oxidoreductase: TE10_12890, TE10_14785. Alternatively: Pyruvate + CoA + Oxidized flavodoxin <=> Acetyl-CoA + CO2 + Reduced flavodoxin (R10866, EC 1.2.8.1). Catalysed by pyruvate-ferredoxin/flavodoxin oxidoreductase: TE10_12890, TE10_14785.
2) Pyruvate <=> Phosphoenolpyruvate. ATP + Pyruvate + H2O <=> AMP + Phosphoenolpyruvate + Orthophosphate (R00199, EC 2.7.9.2). Catalysed by pyruvate, water dikinase: TE10_17290.
3) Phosphoenolpyruvate <=> Oxaloacetate. Reaction R00345 (TE10_02855), as in step 1 of module M00168.
4) Oxaloacetate <=> (S)-Malate. Reaction R00342 (TE10_25170), as in step 2 of module M00168.
5) (S)-Malate <=> Fumarate. (S)-Malate <=> Fumarate + H2O (R01082, EC 4.2.1.2). Catalysed by fumarate hydratase D: TE10_17200; fumarate hydratase, class I: TE10_15850, TE10_15990; fumarate hydratase, class II: fumC (TE10_15985).
6) Fumarate <=> Succinate. Quinone + Succinate <=> Hydroquinone + Fumarate (R02164, EC 1.3.5.1). Catalysed by succinate dehydrogenase flavoprotein subunit: sdhA (TE10_09470); succinate dehydrogenase iron-sulfur subunit: sdhB (TE10_09475); succinate dehydrogenase cytochrome b subunit: sdhC (TE10_09460); succinate dehydrogenase membrane anchor subunit: sdhD (TE10_09465); succinate dehydrogenase flavoprotein subunit: TE10_04300; succinate dehydrogenase iron-sulfur subunit: TE10_04295; succinate dehydrogenase subunit C: TE10_04290; succinate dehydrogenase subunit D: TE10_04285. Alternatively: Succinate + NAD+ <=> Fumarate + NADH + H+ (R00402, EC 1.3.1.6). Catalysed by fumarate reductase (NADH): TE10_15840.
7) Succinate <=> Succinyl-CoA. ATP + Succinate + CoA <=> ADP + Orthophosphate + Succinyl-CoA (R00405, EC 6.2.1.5). Catalysed by succinyl-CoA synthetase alpha subunit: TE10_09495; succinyl-CoA synthetase beta subunit: sucC (TE10_09490).
8) Succinyl-CoA <=> 2-Oxoglutarate. Reaction R01197. No gene is listed for this step.
9) 2-Oxoglutarate <=> Isocitrate. Isocitrate + NADP+ <=> 2-Oxoglutarate + CO2 + NADPH + H+ (R00267, EC 1.1.1.42). Catalysed by isocitrate dehydrogenase: TE10_11610.
10) Isocitrate <=> cis-Aconitate. Isocitrate <=> cis-Aconitate + H2O (R01900, EC 4.2.1.3). Catalysed by aconitate hydratase: TE10_12540; aconitate hydratase 2 / 2-methylisocitrate dehydratase: TE10_06370, TE10_13750.
11) cis-Aconitate <=> Citrate. Citrate <=> cis-Aconitate + H2O (R01325, EC 4.2.1.3). Catalysed by aconitate hydratase: TE10_12540; aconitate hydratase 2 / 2-methylisocitrate dehydratase: TE10_06370, TE10_13750.
12) Citrate <=> (3S)-Citryl-CoA. Reaction R01322. No gene is listed for this step.
13) (3S)-Citryl-CoA <=> Oxaloacetate + Acetyl-CoA. Reaction R00354. No gene is listed for this step.

Reductive pentose phosphate cycle (Calvin cycle) (module M00165, partly present)
1) CO2 + D-Ribulose 1,5-bisphosphate <=> 3-Phospho-D-glycerate. Reaction R00024. No gene is listed for this step.
2) 3-Phospho-D-glycerate <=> 3-Phospho-D-glyceroyl phosphate. ATP + 3-Phospho-D-glycerate <=> ADP + 3-Phospho-D-glyceroyl phosphate (R01512, EC 2.7.2.3). Catalysed by phosphoglycerate kinase: TE10_23680.
3) 3-Phospho-D-glyceroyl phosphate <=> D-Glyceraldehyde 3-phosphate. D-Glyceraldehyde 3-phosphate + Orthophosphate + NAD+ <=> 3-Phospho-D-glyceroyl phosphate + NADH + H+ (R01061, EC 1.2.1.12). Catalysed by glyceraldehyde 3-phosphate dehydrogenase (phosphorylating): TE10_12115, TE10_13145, TE10_15300.
4) D-Glyceraldehyde 3-phosphate <=> Glycerone phosphate (R01015, EC 5.3.1.1). Catalysed by triosephosphate isomerase (TIM): TE10_01690.
5) D-Glyceraldehyde 3-phosphate + Glycerone phosphate <=> D-Fructose 1,6-bisphosphate. D-Fructose 1,6-bisphosphate <=> Glycerone phosphate + D-Glyceraldehyde 3-phosphate (R01068, EC 4.1.2.13). Catalysed by fructose-bisphosphate aldolase, class II: TE10_02610, TE10_07505, TE10_11540, TE10_23675; fructose-bisphosphate aldolase, class I: TE10_19485.
6) D-Fructose 1,6-bisphosphate <=> D-Fructose 6-phosphate. D-Fructose 1,6-bisphosphate + H2O <=> D-Fructose 6-phosphate + Orthophosphate (R00762, EC 3.1.3.11). Catalysed by fructose-1,6-bisphosphatase II: TE10_01670; fructose-1,6-bisphosphatase I: TE10_04595.
7) D-Fructose 6-phosphate + D-Glyceraldehyde 3-phosphate <=> D-Erythrose 4-phosphate + D-Xylulose 5-phosphate. Reaction R01067 (TE10_08820, TE10_08825, TE10_20310, TE10_20315, TE10_20860, TE10_23690), as in step 1 of module M00007.
8) D-Erythrose 4-phosphate + Glycerone phosphate <=> Sedoheptulose 1,7-bisphosphate. Sedoheptulose 1,7-bisphosphate <=> Glycerone phosphate + D-Erythrose 4-phosphate (R01829, EC 4.1.2.13). Catalysed by fructose-bisphosphate aldolase, class II: TE10_02610, TE10_07505, TE10_11540, TE10_23675; fructose-bisphosphate aldolase, class I: TE10_19485.
9) From the product of step 7: D-Erythrose 4-phosphate + D-Fructose 6-phosphate <=> Sedoheptulose 7-phosphate + D-Glyceraldehyde 3-phosphate. Reaction R08575 (TE10_05820), as in step 2 of module M00007.
10) From the product of step 8: Sedoheptulose 1,7-bisphosphate <=> Sedoheptulose 7-phosphate. Reaction R01845. No gene is listed for this step.
11) Sedoheptulose 7-phosphate + D-Glyceraldehyde 3-phosphate <=> D-Ribose 5-phosphate + D-Xylulose 5-phosphate. Reaction R01641 (TE10_08820, TE10_08825, TE10_20310, TE10_20315, TE10_20860, TE10_23690), as in step 3 of module M00007.
12) D-Ribose 5-phosphate <=> D-Ribulose 5-phosphate. Reaction R01056 (TE10_23650, TE10_04075), as in step 5 of module M00007.
13) From the product of step 11: D-Xylulose 5-phosphate <=> D-Ribulose 5-phosphate. Reaction R01529 (TE10_00385), as in step 4 of module M00007.
14) D-Ribulose 5-phosphate <=> D-Ribulose 1,5-bisphosphate. ATP + D-Ribulose 5-phosphate <=> ADP + D-Ribulose 1,5-bisphosphate (R01523, EC 2.7.1.19). Catalysed by phosphoribulokinase: TE10_00310.

Pentose phosphate pathway (Pentose phosphate cycle) (module M00004, partly present)
1) beta-D-Glucose 6-phosphate <=> D-Glucono-1,5-lactone 6-phosphate. Reaction R02736 (TE10_18350), as in step 1 of module M00008. Alternatively: beta-D-Glucose 6-phosphate + NAD+ <=> D-Glucono-1,5-lactone 6-phosphate + NADH + H+ (R10907, EC 1.1.1.363). Catalysed by glucose-6-phosphate 1-dehydrogenase: TE10_18350.
2) D-Glucono-1,5-lactone 6-phosphate <=> 6-Phospho-D-gluconate. Reaction R02035 (TE10_04670, TE10_09660), as in step 2 of module M00008.
3) 6-Phospho-D-gluconate <=> D-Ribulose 5-phosphate. Reaction R01528 or R10221. No gene is listed for this step.
4) D-Ribulose 5-phosphate <=> D-Xylulose 5-phosphate. Reaction R01529 (TE10_00385), as in step 4 of module M00007.
5) From the product of step 3: D-Ribulose 5-phosphate <=> D-Ribose 5-phosphate. Reaction R01056 (TE10_23650, TE10_04075), as in step 5 of module M00007.
6) D-Ribose 5-phosphate + D-Xylulose 5-phosphate <=> Sedoheptulose 7-phosphate + D-Glyceraldehyde 3-phosphate. Reaction R01641 (TE10_08820, TE10_08825, TE10_20310, TE10_20315, TE10_20860, TE10_23690), as in step 3 of module M00007.
7) Sedoheptulose 7-phosphate + D-Glyceraldehyde 3-phosphate <=> D-Erythrose 4-phosphate + D-Fructose 6-phosphate. Reaction R08575 (TE10_05820), as in step 2 of module M00007.
8) D-Erythrose 4-phosphate + D-Xylulose 5-phosphate <=> D-Fructose 6-phosphate + D-Glyceraldehyde 3-phosphate. Reaction R01067 (TE10_08820, TE10_08825, TE10_20310, TE10_20315, TE10_20860, TE10_23690), as in step 1 of module M00007.
9) D-Fructose 6-phosphate <=> alpha-D-Glucose 6-phosphate. alpha-D-Glucose 6-phosphate <=> D-Fructose 6-phosphate (R13199, EC 5.3.1.9). Catalysed by glucose-6-phosphate isomerase: pgi (TE10_03680); glucose-6-phosphate isomerase, archaeal: TE10_05905, TE10_05910.
10) alpha-D-Glucose 6-phosphate <=> beta-D-Glucose 6-phosphate (R02739, EC 5.1.3.15, 5.3.1.9). Catalysed by glucose-6-phosphate 1-epimerase: TE10_12110; glucose-6-phosphate isomerase: pgi; glucose-6-phosphate isomerase, archaeal: TE10_05905, TE10_05910.

Formaldehyde assimilation, serine pathway (module M00346, partly present)
1) Glycine <=> L-Serine. 5,10-Methylenetetrahydrofolate + Glycine + H2O <=> Tetrahydrofolate + L-Serine (R00945, EC 2.1.2.1). Catalysed by glycine hydroxymethyltransferase: TE10_21235.
2) L-Serine <=> Hydroxypyruvate. Reaction R00588. No gene is listed for this step.
3) Hydroxypyruvate <=> D-Glycerate. D-Glycerate + NAD+ <=> Hydroxypyruvate + NADH + H+ (R01388, EC 1.1.1.81). Catalysed by glyoxylate/hydroxypyruvate/2-ketogluconate reductase: TE10_01210; glyoxylate/hydroxypyruvate reductase: ghrA (TE10_11185), TE10_21720.
4) D-Glycerate <=> 2-Phospho-D-glycerate. D-Glycerate + ATP <=> 2-Phospho-D-glycerate + ADP (R08572, EC 2.7.1.165). Catalysed by glycerate 2-kinase: TE10_22595, TE10_24660; glycerate 2-kinase: TE10_15275.
5) 2-Phospho-D-glycerate <=> Phosphoenolpyruvate. 2-Phospho-D-glycerate <=> Phosphoenolpyruvate + H2O (R00658, EC 4.2.1.11). Catalysed by enolase 1/2/3: eno (TE10_22565).
6) Phosphoenolpyruvate <=> Oxaloacetate. Reaction R00345 (TE10_02855), as in step 1 of module M00168.
7) Oxaloacetate <=> (S)-Malate. Reaction R00342 (TE10_25170), as in step 2 of module M00168.
8) (S)-Malate <=> L-Malyl-CoA. Reaction R01256. No gene is listed for this step.
9) L-Malyl-CoA <=> Glyoxylate. Reaction R00473. No gene is listed for this step.
10) Glyoxylate <=> Glycine. Reaction R00588. No gene is listed for this step.

Lysine degradation, bacteria, L-lysine => succinate (module M00956, partly present)
1) L-Lysine <=> Cadaverine. L-Lysine <=> Cadaverine + CO2 (R00462, EC 4.1.1.18). Catalysed by lysine decarboxylase: TE10_06740, TE10_08330.
2) Cadaverine <=> 5-Aminopentanal. Cadaverine + 2-Oxoglutarate <=> 5-Aminopentanal + L-Glutamate (R12214, EC 2.6.1.82). Catalysed by putrescine aminotransferase: TE10_24495.
3) 5-Aminopentanal <=> 5-Aminopentanoate. 5-Aminopentanal + NAD+ + H2O <=> 5-Aminopentanoate + NADH + H+ (R12215, EC 1.2.1.19). Catalysed by aminobutyraldehyde dehydrogenase: TE10_13480.
4) 5-Aminopentanoate <=> 5-Oxopentanoate. Reaction R02274. No gene is listed for this step.
5) 5-Oxopentanoate <=> Glutarate. 5-Oxopentanoate + NAD+ + H2O <=> Glutarate + NADH + H+ (R02401, EC 1.2.1.20). Catalysed by succinate-semialdehyde dehydrogenase / glutarate-semialdehyde dehydrogenase: TE10_05415, gabD (TE10_07015).
6) Glutarate + 2-Oxoglutarate <=> (S)-2-Hydroxyglutarate + Succinate. Glutarate + 2-Oxoglutarate + Oxygen <=> (S)-2-Hydroxyglutarate + Succinate + CO2 (R12216, EC 1.14.11.64). Catalysed by glutarate dioxygenase: TE10_07025.
7) (S)-2-Hydroxyglutarate <=> 2-Oxoglutarate. (S)-2-Hydroxyglutarate + Quinone <=> 2-Oxoglutarate + Hydroquinone (R12217, EC 1.1.5.13). Catalysed by (S)-2-hydroxyglutarate dehydrogenase: TE10_07020.

Methylcitrate cycle (module M00982, partly present)
1) Oxaloacetate + Propanoyl-CoA <=> 2-Methylcitrate. Reaction R00931. No gene is listed for this step.
2) 2-Methylcitrate <=> 2-Methyl-trans-aconitate. Reaction R11263. No gene is listed for this step.
3) 2-Methyl-trans-aconitate <=> (Z)-But-2-ene-1,2,3-tricarboxylate. Reaction R11264. No gene is listed for this step.
4) (Z)-But-2-ene-1,2,3-tricarboxylate <=> (2S,3R)-3-Hydroxybutane-1,2,3-tricarboxylate. (2S,3R)-3-Hydroxybutane-1,2,3-tricarboxylate <=> (Z)-But-2-ene-1,2,3-tricarboxylate + H2O (R04425, EC 4.2.1.99). Catalysed by aconitate hydratase 2 / 2-methylisocitrate dehydratase: TE10_06370, TE10_13750; aconitate hydratase A / 2-methylisocitrate dehydratase: TE10_12540.
5) (2S,3R)-3-Hydroxybutane-1,2,3-tricarboxylate <=> Succinate. (2S,3R)-3-Hydroxybutane-1,2,3-tricarboxylate <=> Pyruvate + Succinate (R00409, EC 4.1.3.30). Catalysed by isocitrate/methylisocitrate lyase: TE10_03585.
6) Succinate <=> Fumarate. Reaction R02164 (sdhA, sdhB, sdhC, sdhD, TE10_04300, TE10_04295, TE10_04290, TE10_04285), as in step 6 of module M00173.
7) Fumarate <=> (S)-Malate. Reaction R01082 (TE10_17200, TE10_15850, TE10_15990, fumC), as in step 5 of module M00173.
8) (S)-Malate <=> Oxaloacetate. Reaction R00342 (TE10_25170), as in step 2 of module M00168. Alternatively: (S)-Malate + Quinone <=> Oxaloacetate + Hydroquinone (R00361, EC 1.1.5.4). Catalysed by malate dehydrogenase (quinone): TE10_15815, TE10_20015.

Ascorbate degradation, ascorbate => D-xylulose-5P (module M00550, partly present)
1) Ascorbate <=> L-Ascorbate 6-phosphate. Protein N(pi)-phospho-L-histidine + Ascorbate <=> Protein histidine + L-Ascorbate 6-phosphate (R07671, EC 2.7.1.194). Catalysed by ascorbate PTS system EIIA or EIIAB component: TE10_02620, TE10_07525, TE10_20330; ascorbate PTS system EIIB component: TE10_02600, TE10_07520, TE10_20325; ascorbate PTS system EIIC component: TE10_02605, TE10_07515, TE10_20320.
2) L-Ascorbate 6-phosphate <=> 3-Dehydro-L-gulonate 6-phosphate. Reaction R07677. No gene is listed for this step.
3) 3-Dehydro-L-gulonate 6-phosphate <=> L-Xylulose 5-phosphate. 3-Dehydro-L-gulonate 6-phosphate + H+ <=> L-Xylulose 5-phosphate + CO2 (R07125, EC 4.1.1.85). Catalysed by 3-dehydro-L-gulonate-6-phosphate decarboxylase: sgbH (TE10_01370).
4) L-Xylulose 5-phosphate <=> L-Ribulose 5-phosphate. L-Ribulose 5-phosphate <=> L-Xylulose 5-phosphate (R03244, EC 5.1.3.22). Catalysed by L-ribulose-5-phosphate 3-epimerase: TE10_01375.
5) L-Ribulose 5-phosphate <=> D-Xylulose 5-phosphate (R05850, EC 5.1.3.4). Catalysed by L-ribulose-5-phosphate 4-epimerase: araD (TE10_01380), araD (TE10_06080).

Ectoine biosynthesis, aspartate => ectoine (module M00033, partly present)
1) L-Aspartate <=> 4-Phospho-L-aspartate. ATP + L-Aspartate <=> ADP + 4-Phospho-L-aspartate (R00480, EC 2.7.2.4). Catalysed by aspartate kinase: TE10_03675; bifunctional aspartokinase / homoserine dehydrogenase 1: thrA (TE10_05790); bifunctional aspartokinase / homoserine dehydrogenase 2: metL (TE10_02815).
2) 4-Phospho-L-aspartate <=> L-Aspartate 4-semialdehyde. L-Aspartate 4-semialdehyde + Orthophosphate + NADP+ <=> 4-Phospho-L-aspartate + NADPH + H+ (R02291, EC 1.2.1.11). Catalysed by aspartate-semialdehyde dehydrogenase: TE10_00585.
3) L-Aspartate 4-semialdehyde <=> L-2,4-Diaminobutanoate. L-Glutamate + L-Aspartate 4-semialdehyde <=> 2-Oxoglutarate + L-2,4-Diaminobutanoate (R06977, EC 2.6.1.76). Catalysed by diaminobutyrate-2-oxoglutarate transaminase: TE10_14135.
4) L-2,4-Diaminobutanoate <=> N(gamma)-Acetyldiaminobutyrate. Reaction R06978. No gene is listed for this step.
5) N(gamma)-Acetyldiaminobutyrate <=> Ectoine. Reaction R06979. No gene is listed for this step.
